A KEGG organism pathway
Organism: Thioalkalivibrio sp. K90mix (Prokaryotes > Bacteria > other Gammaproteobacteria > Thioalkalivibrio) (part 1 of 2)
Projected from a reference pathway through KEGG orthologs, so not all of it need apply to this organism.

[Reaction sequence 1]
1. L-Glutamate => L-Glutamyl-tRNA(Glu). tRNA(Glu) + L-Glutamate + ATP <=> L-Glutamyl-tRNA(Glu) + Diphosphate + AMP (R05578, EC 6.1.1.17, 6.1.1.24). Catalysed by glutamyl-tRNA synthetase: TK90_0814; nondiscriminating glutamyl-tRNA synthetase: TK90_1916.
2. L-Glutamyl-tRNA(Glu) => (S)-4-Amino-5-oxopentanoate. L-Glutamyl-tRNA(Glu) + NADPH + H+ <=> (S)-4-Amino-5-oxopentanoate + tRNA(Glu) + NADP+ (R04109, EC 1.2.1.70). Catalysed by glutamyl-tRNA reductase: TK90_0341.
3. (S)-4-Amino-5-oxopentanoate => 5-Aminolevulinate. 5-Aminolevulinate <=> (S)-4-Amino-5-oxopentanoate (R02272, EC 5.4.3.8). Catalysed by glutamate-1-semialdehyde 2,1-aminomutase: TK90_0391.
4. 5-Aminolevulinate => Porphobilinogen. 2 5-Aminolevulinate <=> Porphobilinogen + 2 H2O (R00036, EC 4.2.1.24). Catalysed by porphobilinogen synthase: TK90_2280.
5. Porphobilinogen => Hydroxymethylbilane. 4 Porphobilinogen + H2O <=> Hydroxymethylbilane + 4 Ammonia (R00084, EC 2.5.1.61). Catalysed by hydroxymethylbilane synthase: TK90_0012.
6. Hydroxymethylbilane => Uroporphyrinogen III. Hydroxymethylbilane <=> Uroporphyrinogen III + H2O (R03165, EC 4.2.1.75). Catalysed by uroporphyrinogen-III synthase: TK90_0011, TK90_0672.
7. Uroporphyrinogen III => Coproporphyrinogen III. Uroporphyrinogen III <=> Coproporphyrinogen III + 4 CO2 (R03197, EC 4.1.1.37). Catalysed by uroporphyrinogen decarboxylase: TK90_0272.
8. Coproporphyrinogen III => Protoporphyrinogen IX. Coproporphyrinogen III + Oxygen <=> Protoporphyrinogen IX + 2 CO2 + 2 H2O (R03220, EC 1.3.3.3). Catalysed by coproporphyrinogen III oxidase: TK90_2279. Alternatively: Coproporphyrinogen III + 2 S-Adenosyl-L-methionine <=> Protoporphyrinogen IX + 2 CO2 + 2 L-Methionine + 2 5'-Deoxyadenosine (R06895, EC 1.3.98.3). Catalysed by oxygen-independent coproporphyrinogen III oxidase: TK90_1511.
9. Protoporphyrinogen IX => Protoporphyrin. Protoporphyrinogen IX + 3 Acceptor <=> Protoporphyrin + 3 Reduced acceptor (R12605, EC 1.3.99.-). Catalysed by protoporphyrinogen IX oxidase: TK90_0398.
10. Protoporphyrin => Heme. Protoporphyrin + Fe2+ <=> Heme + 2 H+ (R00310, EC 4.98.1.1). Catalysed by protoporphyrin/coproporphyrin ferrochelatase: TK90_0253.

[Reaction sequence 2]
1. Cob(II)yrinate a,c diamide => Adenosyl cobyrinate a,c diamide. 2 ATP + 2 Cob(II)yrinate a,c diamide + [Reduced NADPH---hemoprotein reductase] <=> 2 Triphosphate + 2 Adenosyl cobyrinate a,c diamide + [Oxidized NADPH---hemoprotein reductase] (R12184, EC 2.5.1.17). Catalysed by cob(I)alamin adenosyltransferase: TK90_0791; cob(I)alamin adenosyltransferase: TK90_0795.
2. Adenosyl cobyrinate a,c diamide => Adenosyl cobyrinate hexaamide. Adenosyl cobyrinate a,c diamide + 4 L-Glutamine + 4 ATP + 4 H2O <=> Adenosyl cobyrinate hexaamide + 4 L-Glutamate + 4 Orthophosphate + 4 ADP (R05225, EC 6.3.5.10). Catalysed by adenosylcobyric acid synthase: TK90_1456.
3. Adenosyl cobyrinate hexaamide => Adenosyl cobinamide. ATP + Adenosyl cobyrinate hexaamide + (R)-1-Aminopropan-2-ol <=> ADP + Orthophosphate + Adenosyl cobinamide (R07302, EC 6.3.1.10). Catalysed by cobalamin biosynthesis protein CobC: TK90_1457; adenosylcobinamide-phosphate synthase: TK90_1458.
4. Adenosyl cobinamide => Adenosyl cobinamide phosphate. Adenosyl cobinamide + ATP <=> Adenosyl cobinamide phosphate + ADP (R05221, EC 2.7.1.156). Catalysed by adenosylcobinamide kinase / adenosylcobinamide-phosphate guanylyltransferase: TK90_1455. Alternatively: Adenosyl cobinamide + GTP <=> Adenosyl cobinamide phosphate + GDP (R06558, EC 2.7.1.156). Catalysed by adenosylcobinamide kinase / adenosylcobinamide-phosphate guanylyltransferase: TK90_1455.
Alternative to steps 3-4: Adenosyl cobyrinate hexaamide => Adenosyl cobinamide phosphate. Adenosyl cobyrinate hexaamide + D-1-Aminopropan-2-ol O-phosphate + ATP <=> Adenosyl cobinamide phosphate + ADP + Orthophosphate (R06529, EC 6.3.1.10). Catalysed by cobalamin biosynthesis protein CobC: TK90_1457; adenosylcobinamide-phosphate synthase: TK90_1458.
5. Adenosyl cobinamide phosphate => Adenosine-GDP-cobinamide. Adenosyl cobinamide phosphate + GTP <=> Adenosine-GDP-cobinamide + Diphosphate (R05222, EC 2.7.7.62). Catalysed by adenosylcobinamide kinase / adenosylcobinamide-phosphate guanylyltransferase: TK90_1455.
6. New starting compound: Dimethylbenzimidazole => N1-(5-Phospho-alpha-D-ribosyl)-5,6-dimethylbenzimidazole. Nicotinate D-ribonucleotide + Dimethylbenzimidazole <=> Nicotinate + N1-(5-Phospho-alpha-D-ribosyl)-5,6-dimethylbenzimidazole + H+ (R04148, EC 2.4.2.21). Catalysed by nicotinate-nucleotide--dimethylbenzimidazole phosphoribosyltransferase: TK90_1454.
7. N1-(5-Phospho-alpha-D-ribosyl)-5,6-dimethylbenzimidazole => alpha-Ribazole. N1-(5-Phospho-alpha-D-ribosyl)-5,6-dimethylbenzimidazole + H2O <=> alpha-Ribazole + Orthophosphate (R04594, EC 3.1.3.73). Catalysed by alpha-ribazole phosphatase: TK90_1453, TK90_2250.
8. Adenosine-GDP-cobinamide + alpha-Ribazole => Cobamide coenzyme. Cobamide coenzyme + GMP <=> Adenosine-GDP-cobinamide + alpha-Ribazole (R05223, EC 2.7.8.26). Catalysed by adenosylcobinamide-GDP ribazoletransferase: TK90_1452.

[Reaction sequence 3]
1. Malonyl-[acyl-carrier protein] => Malonyl-[acp] methyl ester. S-Adenosyl-L-methionine + Malonyl-[acyl-carrier protein] <=> S-Adenosyl-L-homocysteine + Malonyl-[acp] methyl ester (R09543, EC 2.1.1.197). Catalysed by malonyl-CoA O-methyltransferase: TK90_0157.
2. Malonyl-[acp] methyl ester => 3-Ketoglutaryl-[acp] methyl ester. Malonyl-[acp] methyl ester + Malonyl-[acyl-carrier protein] <=> 3-Ketoglutaryl-[acp] methyl ester + CO2 + Acyl-carrier protein (R10115, EC 2.3.1.179, 2.3.1.41). Catalysed by 3-oxoacyl-[acyl-carrier-protein] synthase I: TK90_0475; 3-oxoacyl-[acyl-carrier-protein] synthase II: TK90_1257.
3. 3-Ketoglutaryl-[acp] methyl ester => 3-Hydroxyglutaryl-[acp] methyl ester. 3-Ketoglutaryl-[acp] methyl ester + NADPH + H+ <=> 3-Hydroxyglutaryl-[acp] methyl ester + NADP+ (R10116, EC 1.1.1.100). Catalysed by 3-oxoacyl-[acyl-carrier protein] reductase: TK90_0472, TK90_1259.
4. 3-Hydroxyglutaryl-[acp] methyl ester => Enoylglutaryl-[acp] methyl ester. 3-Hydroxyglutaryl-[acp] methyl ester <=> Enoylglutaryl-[acp] methyl ester + H2O (R10117, EC 4.2.1.59). Catalysed by 3-hydroxyacyl-[acyl-carrier-protein] dehydratase: TK90_0479, TK90_1486.
5. Enoylglutaryl-[acp] methyl ester => Glutaryl-[acp] methyl ester. Enoylglutaryl-[acp] methyl ester + NADPH + H+ <=> Glutaryl-[acp] methyl ester + NADP+ (R10118, EC 1.3.1.10). Catalysed by enoyl-[acyl-carrier protein] reductase I: TK90_0598.
6. Glutaryl-[acp] methyl ester => 3-Ketopimeloyl-[acp] methyl ester. Glutaryl-[acp] methyl ester + Malonyl-[acyl-carrier protein] <=> 3-Ketopimeloyl-[acp] methyl ester + CO2 + Acyl-carrier protein (R10119, EC 2.3.1.179, 2.3.1.41). Catalysed by 3-oxoacyl-[acyl-carrier-protein] synthase I: TK90_0475; 3-oxoacyl-[acyl-carrier-protein] synthase II: TK90_1257.
7. 3-Ketopimeloyl-[acp] methyl ester => 3-Hydroxypimeloyl-[acp] methyl ester. 3-Ketopimeloyl-[acp] methyl ester + NADPH + H+ <=> 3-Hydroxypimeloyl-[acp] methyl ester + NADP+ (R10120, EC 1.1.1.100). Catalysed by 3-oxoacyl-[acyl-carrier protein] reductase: TK90_0472, TK90_1259.
8. 3-Hydroxypimeloyl-[acp] methyl ester => Enoylpimeloyl-[acp] methyl ester. 3-Hydroxypimeloyl-[acp] methyl ester <=> Enoylpimeloyl-[acp] methyl ester + H2O (R10121, EC 4.2.1.59). Catalysed by 3-hydroxyacyl-[acyl-carrier-protein] dehydratase: TK90_0479, TK90_1486.
9. Enoylpimeloyl-[acp] methyl ester => Pimeloyl-[acyl-carrier protein] methyl ester. Enoylpimeloyl-[acp] methyl ester + NADPH + H+ <=> Pimeloyl-[acyl-carrier protein] methyl ester + NADP+ (R10122, EC 1.3.1.10). Catalysed by enoyl-[acyl-carrier protein] reductase I: TK90_0598.
10. Pimeloyl-[acyl-carrier protein] methyl ester => Pimeloyl-[acyl-carrier protein]. Pimeloyl-[acyl-carrier protein] methyl ester + H2O <=> Pimeloyl-[acyl-carrier protein] + Methanol (R09725, EC 3.1.1.85). Catalysed by pimeloyl-[acyl-carrier protein] methyl ester esterase: TK90_0156.

[Reaction sequence 4]
1. GTP => 2,5-Diamino-6-(5-phospho-D-ribosylamino)pyrimidin-4(3H)-one. GTP + 4 H2O <=> Formate + 2,5-Diamino-6-(5-phospho-D-ribosylamino)pyrimidin-4(3H)-one + 2 Orthophosphate (R00425, EC 3.5.4.25). Catalysed by GTP cyclohydrolase II: TK90_1278; 3,4-dihydroxy 2-butanone 4-phosphate synthase / GTP cyclohydrolase II: TK90_1883.
2. 2,5-Diamino-6-(5-phospho-D-ribosylamino)pyrimidin-4(3H)-one => 5-Amino-6-(5'-phosphoribosylamino)uracil. 2,5-Diamino-6-(5-phospho-D-ribosylamino)pyrimidin-4(3H)-one + H2O <=> 5-Amino-6-(5'-phosphoribosylamino)uracil + Ammonia (R03459, EC 3.5.4.26). Catalysed by diaminohydroxyphosphoribosylaminopyrimidine deaminase / 5-amino-6-(5-phosphoribosylamino)uracil reductase: TK90_1885.
3. 5-Amino-6-(5'-phosphoribosylamino)uracil => 5-Amino-6-(5'-phospho-D-ribitylamino)uracil. 5-Amino-6-(5'-phospho-D-ribitylamino)uracil + NADP+ <=> 5-Amino-6-(5'-phosphoribosylamino)uracil + NADPH + H+ (R03458, EC 1.1.1.193). Catalysed by diaminohydroxyphosphoribosylaminopyrimidine deaminase / 5-amino-6-(5-phosphoribosylamino)uracil reductase: TK90_1885.
4. 5-Amino-6-(5'-phospho-D-ribitylamino)uracil => 5-Amino-6-(1-D-ribitylamino)uracil. 5-Amino-6-(5'-phospho-D-ribitylamino)uracil + H2O <=> 5-Amino-6-(1-D-ribitylamino)uracil + Orthophosphate (R07280, EC 3.1.3.104). Catalysed by FMN hydrolase / 5-amino-6-(5-phospho-D-ribitylamino)uracil phosphatase: TK90_1771.
5. New starting compound: D-Ribulose 5-phosphate => L-3,4-Dihydroxybutan-2-one 4-phosphate. D-Ribulose 5-phosphate <=> L-3,4-Dihydroxybutan-2-one 4-phosphate + Formate (R07281, EC 4.1.99.12). Catalysed by 3,4-dihydroxy 2-butanone 4-phosphate synthase / GTP cyclohydrolase II: TK90_1883.
6. 5-Amino-6-(1-D-ribitylamino)uracil + L-3,4-Dihydroxybutan-2-one 4-phosphate => 6,7-Dimethyl-8-(D-ribityl)lumazine. 5-Amino-6-(1-D-ribitylamino)uracil + L-3,4-Dihydroxybutan-2-one 4-phosphate <=> 6,7-Dimethyl-8-(D-ribityl)lumazine + 2 H2O + Orthophosphate (R04457, EC 2.5.1.78). Catalysed by 6,7-dimethyl-8-ribityllumazine synthase: TK90_1681.
7. 6,7-Dimethyl-8-(D-ribityl)lumazine => Riboflavin. 2 6,7-Dimethyl-8-(D-ribityl)lumazine <=> Riboflavin + 5-Amino-6-(1-D-ribitylamino)uracil (R00066, EC 2.5.1.9). Catalysed by riboflavin synthase: TK90_1884.
8. Riboflavin => FMN. ATP + Riboflavin <=> ADP + FMN (R00549, EC 2.7.1.26). Catalysed by riboflavin kinase / FMN adenylyltransferase: TK90_2557.
9. FMN => FAD. ATP + FMN <=> Diphosphate + FAD (R00161, EC 2.7.7.2). Catalysed by riboflavin kinase / FMN adenylyltransferase: TK90_2557.

[Reaction sequence 5]
1. Chorismate <=> 4-Hydroxybenzoate. 4-Hydroxybenzoate + Pyruvate <=> Chorismate (R01302, EC 4.1.3.40). Catalysed by chorismate lyase / 3-hydroxybenzoate synthase: TK90_1054, TK90_1999.
2. 4-Hydroxybenzoate + all-trans-Polyprenyl diphosphate => 4-Hydroxy-3-polyprenylbenzoate. all-trans-Polyprenyl diphosphate + 4-Hydroxybenzoate <=> 4-Hydroxy-3-polyprenylbenzoate + Diphosphate (R05000, EC 2.5.1.39). Catalysed by 4-hydroxybenzoate polyprenyltransferase: TK90_2283.
3. 4-Hydroxy-3-polyprenylbenzoate => 2-Polyprenylphenol. 2-Polyprenylphenol + CO2 <=> 4-Hydroxy-3-polyprenylbenzoate (R04985, EC 4.1.1.98). Catalysed by 4-hydroxy-3-polyprenylbenzoate decarboxylase: TK90_0008; flavin prenyltransferase: TK90_0360.
4. 2-Polyprenylphenol => 2-Polyprenyl-6-hydroxyphenol. 2-Polyprenylphenol + NADPH + H+ + Oxygen <=> 2-Polyprenyl-6-hydroxyphenol + NADP+ + H2O (R08768, EC 1.14.13.240). Catalysed by 2-polyprenylphenol 6-hydroxylase: TK90_1819.
5. 2-Polyprenyl-6-hydroxyphenol => 2-Polyprenyl-6-methoxyphenol. 2-Polyprenyl-6-hydroxyphenol + S-Adenosyl-L-methionine <=> 2-Polyprenyl-6-methoxyphenol + S-Adenosyl-L-homocysteine (R08769, EC 2.1.1.222). Catalysed by 2-polyprenyl-6-hydroxyphenyl methylase / 3-demethylubiquinone-9 3-methyltransferase: TK90_1507.
6. 2-Polyprenyl-6-methoxyphenol => 2-Methoxy-6-all-trans-polyprenyl-1,4-benzoquinol. 2-Polyprenyl-6-methoxyphenol + Oxygen <=> 2-Methoxy-6-all-trans-polyprenyl-1,4-benzoquinol + H2O (R12658, EC 1.14.13.-). Catalysed by 2-octaprenyl-6-methoxyphenol hydroxylase: TK90_1820.
7. 2-Methoxy-6-all-trans-polyprenyl-1,4-benzoquinol => 5-Methoxy-2-methyl-3-(all-trans-polyprenyl)benzene-1,4-diol. S-Adenosyl-L-methionine + 2-Methoxy-6-all-trans-polyprenyl-1,4-benzoquinol <=> S-Adenosyl-L-homocysteine + 5-Methoxy-2-methyl-3-(all-trans-polyprenyl)benzene-1,4-diol (R09737, EC 2.1.1.201). Catalysed by demethylmenaquinone methyltransferase / 2-methoxy-6-polyprenyl-1,4-benzoquinol methylase: TK90_0103, TK90_1055.
8. 5-Methoxy-2-methyl-3-(all-trans-polyprenyl)benzene-1,4-diol => 3-Demethylubiquinol. 5-Methoxy-2-methyl-3-(all-trans-polyprenyl)benzene-1,4-diol + Reduced acceptor + Oxygen <=> 3-Demethylubiquinol + Acceptor + H2O (R12067, EC 1.14.99.60). Catalysed by 3-demethoxyubiquinol 3-hydroxylase: TK90_2311.
9. 3-Demethylubiquinol => Ubiquinol. S-Adenosyl-L-methionine + 3-Demethylubiquinol <=> S-Adenosyl-L-homocysteine + Ubiquinol (R12657, EC 2.1.1.64). Catalysed by 2-polyprenyl-6-hydroxyphenyl methylase / 3-demethylubiquinone-9 3-methyltransferase: TK90_1507.

[Reaction sequence 6]
1. L-Glutamyl-tRNA(Glu) => (S)-4-Amino-5-oxopentanoate. Reaction R04109 (TK90_0341), as in step 2 of reaction sequence 1.
2. (S)-4-Amino-5-oxopentanoate => 5-Aminolevulinate. Reaction R02272 (TK90_0391), as in step 3 of reaction sequence 1.
3. 5-Aminolevulinate => Porphobilinogen. Reaction R00036 (TK90_2280), as in step 4 of reaction sequence 1.
4. Porphobilinogen => Hydroxymethylbilane. Reaction R00084 (TK90_0012), as in step 5 of reaction sequence 1.
5. Hydroxymethylbilane => Uroporphyrinogen III. Reaction R03165 (TK90_0011, TK90_0672), as in step 6 of reaction sequence 1.
6. Uroporphyrinogen III => Precorrin 2. 2 S-Adenosyl-L-methionine + Uroporphyrinogen III <=> 2 S-Adenosyl-L-homocysteine + Precorrin 2 (R03194, EC 2.1.1.107). Catalysed by uroporphyrin-III C-methyltransferase / precorrin-2 dehydrogenase / sirohydrochlorin ferrochelatase: TK90_0671, TK90_0797.
7. Precorrin 2 => Sirohydrochlorin. Precorrin 2 + NAD+ <=> Sirohydrochlorin + NADH + H+ (R03947, EC 1.3.1.76). Catalysed by uroporphyrin-III C-methyltransferase / precorrin-2 dehydrogenase / sirohydrochlorin ferrochelatase: TK90_0671, TK90_0797.
8. Sirohydrochlorin => Siroheme. Siroheme + 2 H+ <=> Fe2+ + Sirohydrochlorin (R02864, EC 4.99.1.4). Catalysed by uroporphyrin-III C-methyltransferase / precorrin-2 dehydrogenase / sirohydrochlorin ferrochelatase: TK90_0671, TK90_0797.

[Reaction sequence 7]
1. UMP <=> UDP. ATP + UMP <=> ADP + UDP (R00158, EC 2.7.4.22). Catalysed by uridylate kinase: TK90_1495.
2. UDP <=> UTP. ATP + UDP <=> ADP + UTP (R00156, EC 2.7.4.6). Catalysed by nucleoside-diphosphate kinase: TK90_0731.
3. UTP => CTP. ATP + UTP + Ammonia <=> ADP + Orthophosphate + CTP (R00571, EC 6.3.4.2). Catalysed by CTP synthase: TK90_1472. Alternatively: ATP + UTP + L-Glutamine + H2O <=> ADP + Orthophosphate + CTP + L-Glutamate (R00573, EC 6.3.4.2). Catalysed by CTP synthase: TK90_1472.
4. CTP <=> CDP. ATP + CDP <=> ADP + CTP (R00570, EC 2.7.4.6). Catalysed by nucleoside-diphosphate kinase: TK90_0731.

[Reaction sequence 8]
1. L-Aspartate => Iminoaspartate. L-Aspartate + Oxygen <=> Iminoaspartate + Hydrogen peroxide (R00481, EC 1.4.3.16). Catalysed by L-aspartate oxidase: TK90_1957.
2. Iminoaspartate => Quinolinate. Quinolinate + 2 H2O + Orthophosphate <=> Iminoaspartate + Glycerone phosphate (R04292, EC 2.5.1.72). Catalysed by quinolinate synthase: TK90_0227.
3. Quinolinate => Nicotinate D-ribonucleotide. Nicotinate D-ribonucleotide + Diphosphate + CO2 <=> Quinolinate + 5-Phospho-alpha-D-ribose 1-diphosphate (R03348, EC 2.4.2.19). Catalysed by nicotinate-nucleotide pyrophosphorylase (carboxylating): TK90_1723.
4. Nicotinate D-ribonucleotide => Deamino-NAD+. ATP + Nicotinate D-ribonucleotide <=> Diphosphate + Deamino-NAD+ (R03005, EC 2.7.7.18). Catalysed by nicotinate-nucleotide adenylyltransferase: TK90_2128.
5. Deamino-NAD+ => NAD+. ATP + Deamino-NAD+ + L-Glutamine + H2O <=> AMP + Diphosphate + NAD+ + L-Glutamate (R00257, EC 6.3.5.1). Catalysed by NAD+ synthase (glutamine-hydrolysing): TK90_2038.

[Reaction sequence 9]
1. Pantothenate => D-4'-Phosphopantothenate. ATP + Pantothenate <=> ADP + D-4'-Phosphopantothenate (R03018, EC 2.7.1.33). Catalysed by type III pantothenate kinase: TK90_0977.
2. D-4'-Phosphopantothenate => (R)-4'-Phosphopantothenoyl-L-cysteine. CTP + D-4'-Phosphopantothenate + L-Cysteine <=> CMP + Diphosphate + (R)-4'-Phosphopantothenoyl-L-cysteine (R04231, EC 6.3.2.5). Catalysed by phosphopantothenoylcysteine decarboxylase / phosphopantothenate---cysteine ligase: TK90_2259.
3. (R)-4'-Phosphopantothenoyl-L-cysteine => Pantetheine 4'-phosphate. (R)-4'-Phosphopantothenoyl-L-cysteine <=> Pantetheine 4'-phosphate + CO2 (R03269, EC 4.1.1.36). Catalysed by phosphopantothenoylcysteine decarboxylase / phosphopantothenate---cysteine ligase: TK90_2259.
4. Pantetheine 4'-phosphate => Dephospho-CoA. ATP + Pantetheine 4'-phosphate <=> Diphosphate + Dephospho-CoA (R03035, EC 2.7.7.3). Catalysed by pantetheine-phosphate adenylyltransferase: TK90_0091.
5. Dephospho-CoA => CoA. ATP + Dephospho-CoA <=> ADP + CoA (R00130, EC 2.7.1.24). Catalysed by dephospho-CoA kinase: TK90_2187.

[Reaction sequence 10]
1. Pimeloyl-[acyl-carrier protein] => 8-Amino-7-oxononanoate. Pimeloyl-[acyl-carrier protein] + L-Alanine <=> 8-Amino-7-oxononanoate + Acyl-carrier protein + CO2 (R10124, EC 2.3.1.47). Catalysed by 8-amino-7-oxononanoate synthase: TK90_2288.
2. New starting compound: Pimeloyl-CoA => 8-Amino-7-oxononanoate. Pimeloyl-CoA + L-Alanine <=> 8-Amino-7-oxononanoate + CoA + CO2 (R03210, EC 2.3.1.47). Catalysed by 8-amino-7-oxononanoate synthase: TK90_2288.
3. 8-Amino-7-oxononanoate => 7,8-Diaminononanoate. S-Adenosyl-L-methionine + 8-Amino-7-oxononanoate <=> S-Adenosyl-4-methylthio-2-oxobutanoate + 7,8-Diaminononanoate (R03231, EC 2.6.1.62). Catalysed by adenosylmethionine---8-amino-7-oxononanoate aminotransferase: TK90_1249.
4. 7,8-Diaminononanoate => Dethiobiotin. ATP + 7,8-Diaminononanoate + CO2 <=> ADP + Orthophosphate + Dethiobiotin (R03182, EC 6.3.3.3). Catalysed by dethiobiotin synthetase: TK90_2384.
5. Dethiobiotin => Biotin. Dethiobiotin + Sulfur donor + 2 S-Adenosyl-L-methionine + 2 e- + 2 H+ <=> Biotin + 2 L-Methionine + 2 5'-Deoxyadenosine (R01078, EC 2.8.1.6). Catalysed by biotin synthase: TK90_2286.

[Reaction sequence 11]
1. GTP => (8S)-3',8-Cyclo-7,8-dihydroguanosine 5'-triphosphate. GTP + S-Adenosyl-L-methionine + Reduced acceptor <=> (8S)-3',8-Cyclo-7,8-dihydroguanosine 5'-triphosphate + 5'-Deoxyadenosine + L-Methionine + Acceptor (R09394, EC 4.1.99.22). Catalysed by GTP 3',8-cyclase: TK90_0143.
2. (8S)-3',8-Cyclo-7,8-dihydroguanosine 5'-triphosphate => Precursor Z. (8S)-3',8-Cyclo-7,8-dihydroguanosine 5'-triphosphate + H2O <=> Precursor Z + Diphosphate (R11372, EC 4.6.1.17). Catalysed by cyclic pyranopterin monophosphate synthase: TK90_2482.
3. Precursor Z => Molybdopterin. Precursor Z + 2 Thiocarboxy-[sulfur-carrier protein] <=> Molybdopterin + 2 Sulfur-carrier protein (R09395, EC 2.8.1.12). Catalysed by molybdopterin synthase catalytic subunit: TK90_2480.
4. Molybdopterin => Adenylated molybdopterin. ATP + Molybdopterin <=> Diphosphate + Adenylated molybdopterin (R09726, EC 2.7.7.75). Catalysed by molybdopterin adenylyltransferase: TK90_1754.
5. Adenylated molybdopterin => Molybdoenzyme molybdenum cofactor. Adenylated molybdopterin + Molybdate <=> Molybdoenzyme molybdenum cofactor + AMP + H2O (R09735, EC 2.10.1.1). Catalysed by molybdopterin molybdotransferase: TK90_2109.

[Reaction sequence 12]
1. IMP => N6-(1,2-Dicarboxyethyl)-AMP. GTP + IMP + L-Aspartate <=> GDP + Orthophosphate + N6-(1,2-Dicarboxyethyl)-AMP (R01135, EC 6.3.4.4). Catalysed by adenylosuccinate synthase: TK90_1939.
2. N6-(1,2-Dicarboxyethyl)-AMP => AMP. N6-(1,2-Dicarboxyethyl)-AMP <=> Fumarate + AMP (R01083, EC 4.3.2.2). Catalysed by adenylosuccinate lyase: TK90_1273.
3. AMP => ADP. ATP + AMP <=> 2 ADP (R00127, EC 2.7.4.3). Catalysed by adenylate kinase: TK90_0055, TK90_1976.
4. ADP => ATP. ATP + NDP <=> ADP + Nucleoside triphosphate (R00331, EC 2.7.4.6). Catalysed by nucleoside-diphosphate kinase: TK90_0731.

[Reaction sequence 13]
1. Octanoyl-[acp] => [Lipoyl-carrier protein E2]-N6-octanoyl-L-lysine. Octanoyl-[acp] + Lipoyl-carrier protein E2 <=> [Lipoyl-carrier protein E2]-N6-octanoyl-L-lysine + Acyl-carrier protein (R12427, EC 2.3.1.181). Catalysed by lipoyl(octanoyl) transferase: TK90_1967.
2. [Lipoyl-carrier protein E2]-N6-octanoyl-L-lysine => Enzyme N6-(dihydrolipoyl)lysine. [Lipoyl-carrier protein E2]-N6-octanoyl-L-lysine + [Fe-S] cluster scaffold protein carrying a [4Fe-4S]2+ cluster + 2 S-Adenosyl-L-methionine + 2 Reduced [2Fe-2S] ferredoxin + 8 H+ <=> Enzyme N6-(dihydrolipoyl)lysine + [Fe-S] cluster scaffold protein + 2 Hydrogen sulfide + 4 Fe2+ + 2 L-Methionine + 2 5'-Deoxyadenosine + 2 Oxidized [2Fe-2S] ferredoxin (R12423, EC 2.8.1.8). Catalysed by lipoyl synthase: TK90_1966.
3. From the substrate of step 1: Octanoyl-[acp] => [Glycine cleavage system H]-N6-octanoyl-L-lysine. Octanoyl-[acp] + Glycine cleavage system H <=> [Glycine cleavage system H]-N6-octanoyl-L-lysine + Acyl-carrier protein (R12428, EC 2.3.1.181). Catalysed by lipoyl(octanoyl) transferase: TK90_1967.

This pathway is Biosynthesis of cofactors - Thioalkalivibrio sp. K90mix.
KEGG pathway tkm01240
Class: Pathway map
